2126740.109 (emmamglass/ProbioticsAndWomensHealth): Phosphonate and phosphinate metabolism
Organism: Clostridium fessum
3 reactions and 4 genes.
The model file names no subsystems; reactions are grouped by the subsystem or pathway that their identifiers have in BiGG, VMH, KEGG or MetaCyc, so a group may be only a fragment of its pathway.
The model names genes by KEGG entries, such as sxi:SXIM_43020. These are probably homologs, not this organism's own genes.

- Demethylphosphinothricin + Acetyl-CoA ⇌ N-Adpt + CoA + H+ in the cytosol. acetyl-CoA:demethylphosphinothricin N-acetyltransferase (EC 2.3.1.-, 2.3.1.183), encoded by sxi:SXIM_43020.
- N-Adpt + H2O + 3 ATP + 2 L-Alanine ⇌ N-Acetyldemethylphosphinothricin tripeptide + 3 PPi + 3 AMP + 6 H+ in the cytosol. N-acetyldemethylphosphinothricin:L-alanine:L-alanine ligase(AMP-forming), encoded by ag:CAJ14037.
- Ciliatine + Pyruvate ⇌ Phosphonoacetaldehyde + L-Alanine in the cytosol. (2-Aminoethyl)phosphonate:pyruvate aminotransferase (EC 2.6.1.37), encoded by noc:Noc_1315 or tum:CBW65_12685.

Genes: sxi:SXIM_43020, noc:Noc_1315, tum:CBW65_12685, ag:CAJ14037